One subsystem of ecModel (SysBioChalmers/EnzymeConstrained_humanModels), a genome-scale metabolic model of Homo sapiens: 183 reactions and 48 genes.

reaction | equation | compartment | EC | gene rule | PMID
HMR_6974 | lysine => L-lysine + H2O | cytosol | - | - | -
(arm) | L-lysine + SAM => pmet_HMR_6975 | cytosol | - | (KMT2C and KMT2B) or (KMT2C and KMT2D) or KMT2E or SETD1A or SUV39H1 or DOT1L or NSD2 or KMT5B or ASH1L or KMT2A or KMT5C or SETDB2 or SETD1B or SETDB1 or ENSG00000145391 or NSD3 or SUV39H2 or NSD1 or SETMAR or EHMT1 or SETD2 or KMT5A or SMYD3 or EHMT2 | -
(No1) | pmet_HMR_6975 [cytosol] + 0.045537 prot_Q8NEZ4 [extracellular] + 0.045537 prot_Q9UMN6 [extracellular] => N6-methyl-L-lysine [cytosol] + SAH [cytosol] | several | - | KMT2C and KMT2B | -
(arm) | N6-methyl-L-lysine + SAM => pmet_HMR_6976 | cytosol | - | (KMT2C and KMT2B) or (KMT2C and KMT2D) or KMT2E or SETD1A or SUV39H1 or DOT1L or NSD2 or KMT5B or ASH1L or KMT2A or KMT5C or SETDB2 or SETD1B or SETDB1 or ENSG00000145391 or NSD3 or SUV39H2 or NSD1 or SETMAR or EHMT1 or SETD2 or KMT5A or SMYD3 or EHMT2 | -
(No1) | 0.045537 prot_Q8NEZ4 [extracellular] + 0.045537 prot_Q9UMN6 [extracellular] + pmet_HMR_6976 [cytosol] => N6,N6-dimethyl-L-lysine [cytosol] + SAH [cytosol] | several | - | KMT2C and KMT2B | -
(arm) | N6,N6-dimethyl-L-lysine + SAM => pmet_HMR_6977 | cytosol | - | (KMT2C and KMT2B) or (KMT2C and KMT2D) or KMT2E or SETD1A or SUV39H1 or DOT1L or NSD2 or KMT5B or ASH1L or KMT2A or KMT5C or SETDB2 or SETD1B or SETDB1 or ENSG00000145391 or NSD3 or SUV39H2 or NSD1 or SETMAR or EHMT1 or SETD2 or KMT5A or SMYD3 or EHMT2 | -
(No1) | 0.045537 prot_Q8NEZ4 [extracellular] + 0.045537 prot_Q9UMN6 [extracellular] + pmet_HMR_6977 [cytosol] => N6,N6,N6-trimethyl-L-lysine [cytosol] + SAH [cytosol] | several | - | KMT2C and KMT2B | -
(No1) | N6,N6,N6-trimethyl-L-lysine [cytosol] + H2O [cytosol] + 6.6454e-07 prot_P61009 [extracellular] + 6.6454e-07 prot_P67812 [extracellular] + 6.6454e-07 prot_Q15005 [extracellular] + 6.6454e-07 prot_Q9BY50 [extracellular] + 6.6454e-07 prot_Q9Y6A9 [extracellular] => 2 H+ [cytosol] + N6,N6,N6-trimethyl-L-lysine [cytosol] | several | - | SPCS1 and SPCS2 and SPCS3 and SEC11A and SEC11C | -
(No1) | AKG [cytosol] + N6,N6,N6-trimethyl-L-lysine [cytosol] + O2 [cytosol] + 0.0032691 prot_Q9NVH6 [extracellular] => 3-hydroxy-N6,N6,N6-trimethyl-L-lysine [cytosol] + CO2 [cytosol] + succinate [cytosol] | several | - | TMLHE | -
(No1) | 3-hydroxy-N6,N6,N6-trimethyl-L-lysine [cytosol] + H+ [cytosol] + 1.8519e-05 prot_P34897 [extracellular] => 4-trimethylammoniobutanal [cytosol] + glycine [cytosol] | several | - | SHMT2 | -
(No1) | 4-trimethylammoniobutanal [cytosol] + H2O [cytosol] + NAD+ [cytosol] + 7.9365e-05 prot_P49189 [extracellular] => gamma-butyrobetaine [cytosol] + 2 H+ [cytosol] + NADH [cytosol] | several | - | ALDH9A1 | -
(No1) | AKG [cytosol] + gamma-butyrobetaine [cytosol] + O2 [cytosol] + 8.1699e-06 prot_O75936 [extracellular] => CO2 [cytosol] + L-carnitine [cytosol] + succinate [cytosol] | several | - | BBOX1 | -
(No2) | 0.045537 prot_Q8NEZ4 [extracellular] + 0.045537 prot_O14686 [extracellular] + pmet_HMR_6977 [cytosol] => N6,N6,N6-trimethyl-L-lysine [cytosol] + SAH [cytosol] | several | - | KMT2C and KMT2D | -
(No3) | 0.045537 prot_Q8IZD2 [extracellular] + pmet_HMR_6977 [cytosol] => N6,N6,N6-trimethyl-L-lysine [cytosol] + SAH [cytosol] | several | - | KMT2E | -
(No4) | 0.045537 prot_O15047 [extracellular] + pmet_HMR_6977 [cytosol] => N6,N6,N6-trimethyl-L-lysine [cytosol] + SAH [cytosol] | several | - | SETD1A | -
(No5) | 0.045537 prot_O43463 [extracellular] + pmet_HMR_6977 [cytosol] => N6,N6,N6-trimethyl-L-lysine [cytosol] + SAH [cytosol] | several | - | SUV39H1 | -
(No6) | 0.045537 prot_Q8TEK3 [extracellular] + pmet_HMR_6977 [cytosol] => N6,N6,N6-trimethyl-L-lysine [cytosol] + SAH [cytosol] | several | - | DOT1L | -
(No7) | 0.045537 prot_O96028 [extracellular] + pmet_HMR_6977 [cytosol] => N6,N6,N6-trimethyl-L-lysine [cytosol] + SAH [cytosol] | several | - | NSD2 | -
(No8) | 0.045537 prot_Q4FZB7 [extracellular] + pmet_HMR_6977 [cytosol] => N6,N6,N6-trimethyl-L-lysine [cytosol] + SAH [cytosol] | several | - | KMT5B | -
(No9) | 0.045537 prot_Q9NR48 [extracellular] + pmet_HMR_6977 [cytosol] => N6,N6,N6-trimethyl-L-lysine [cytosol] + SAH [cytosol] | several | - | ASH1L | -
(No10) | 0.045537 prot_Q03164 [extracellular] + pmet_HMR_6977 [cytosol] => N6,N6,N6-trimethyl-L-lysine [cytosol] + SAH [cytosol] | several | - | KMT2A | -
(No11) | 0.045537 prot_Q86Y97 [extracellular] + pmet_HMR_6977 [cytosol] => N6,N6,N6-trimethyl-L-lysine [cytosol] + SAH [cytosol] | several | - | KMT5C | -
(No12) | 0.045537 prot_Q96T68 [extracellular] + pmet_HMR_6977 [cytosol] => N6,N6,N6-trimethyl-L-lysine [cytosol] + SAH [cytosol] | several | - | SETDB2 | -
(No13) | 0.045537 prot_Q9UPS6 [extracellular] + pmet_HMR_6977 [cytosol] => N6,N6,N6-trimethyl-L-lysine [cytosol] + SAH [cytosol] | several | - | SETD1B | -
(No14) | 0.045537 prot_Q15047 [extracellular] + pmet_HMR_6977 [cytosol] => N6,N6,N6-trimethyl-L-lysine [cytosol] + SAH [cytosol] | several | - | SETDB1 | -
(No15) | 0.045537 prot_Q8WTS6 [extracellular] + pmet_HMR_6977 [cytosol] => N6,N6,N6-trimethyl-L-lysine [cytosol] + SAH [cytosol] | several | - | ENSG00000145391 | -
(No16) | 0.045537 prot_Q9BZ95 [extracellular] + pmet_HMR_6977 [cytosol] => N6,N6,N6-trimethyl-L-lysine [cytosol] + SAH [cytosol] | several | - | NSD3 | -
(No17) | 0.045537 prot_Q9H5I1 [extracellular] + pmet_HMR_6977 [cytosol] => N6,N6,N6-trimethyl-L-lysine [cytosol] + SAH [cytosol] | several | - | SUV39H2 | -
(No18) | 0.045537 prot_Q96L73 [extracellular] + pmet_HMR_6977 [cytosol] => N6,N6,N6-trimethyl-L-lysine [cytosol] + SAH [cytosol] | several | - | NSD1 | -
(No19) | 2.2011e-08 prot_Q53H47 [extracellular] + pmet_HMR_6977 [cytosol] => N6,N6,N6-trimethyl-L-lysine [cytosol] + SAH [cytosol] | several | - | SETMAR | -
(No20) | 3.1566e-06 prot_Q9H9B1 [extracellular] + pmet_HMR_6977 [cytosol] => N6,N6,N6-trimethyl-L-lysine [cytosol] + SAH [cytosol] | several | - | EHMT1 | -
(No21) | 0.045537 prot_Q9BYW2 [extracellular] + pmet_HMR_6977 [cytosol] => N6,N6,N6-trimethyl-L-lysine [cytosol] + SAH [cytosol] | several | - | SETD2 | -
(No22) | 3.1566e-06 prot_Q9NQR1 [extracellular] + pmet_HMR_6977 [cytosol] => N6,N6,N6-trimethyl-L-lysine [cytosol] + SAH [cytosol] | several | - | KMT5A | -
(No23) | 0.045537 prot_Q9H7B4 [extracellular] + pmet_HMR_6977 [cytosol] => N6,N6,N6-trimethyl-L-lysine [cytosol] + SAH [cytosol] | several | - | SMYD3 | -
(No24) | 3.1566e-06 prot_Q96KQ7 [extracellular] + pmet_HMR_6977 [cytosol] => N6,N6,N6-trimethyl-L-lysine [cytosol] + SAH [cytosol] | several | - | EHMT2 | -
(No2) | 0.045537 prot_Q8NEZ4 [extracellular] + 0.045537 prot_O14686 [extracellular] + pmet_HMR_6976 [cytosol] => N6,N6-dimethyl-L-lysine [cytosol] + SAH [cytosol] | several | - | KMT2C and KMT2D | -
(No3) | 0.045537 prot_Q8IZD2 [extracellular] + pmet_HMR_6976 [cytosol] => N6,N6-dimethyl-L-lysine [cytosol] + SAH [cytosol] | several | - | KMT2E | -
(No4) | 0.045537 prot_O15047 [extracellular] + pmet_HMR_6976 [cytosol] => N6,N6-dimethyl-L-lysine [cytosol] + SAH [cytosol] | several | - | SETD1A | -
(No5) | 0.045537 prot_O43463 [extracellular] + pmet_HMR_6976 [cytosol] => N6,N6-dimethyl-L-lysine [cytosol] + SAH [cytosol] | several | - | SUV39H1 | -
(No6) | 0.045537 prot_Q8TEK3 [extracellular] + pmet_HMR_6976 [cytosol] => N6,N6-dimethyl-L-lysine [cytosol] + SAH [cytosol] | several | - | DOT1L | -
(No7) | 0.045537 prot_O96028 [extracellular] + pmet_HMR_6976 [cytosol] => N6,N6-dimethyl-L-lysine [cytosol] + SAH [cytosol] | several | - | NSD2 | -
(No8) | 0.045537 prot_Q4FZB7 [extracellular] + pmet_HMR_6976 [cytosol] => N6,N6-dimethyl-L-lysine [cytosol] + SAH [cytosol] | several | - | KMT5B | -
(No9) | 0.045537 prot_Q9NR48 [extracellular] + pmet_HMR_6976 [cytosol] => N6,N6-dimethyl-L-lysine [cytosol] + SAH [cytosol] | several | - | ASH1L | -
(No10) | 0.045537 prot_Q03164 [extracellular] + pmet_HMR_6976 [cytosol] => N6,N6-dimethyl-L-lysine [cytosol] + SAH [cytosol] | several | - | KMT2A | -
(No11) | 0.045537 prot_Q86Y97 [extracellular] + pmet_HMR_6976 [cytosol] => N6,N6-dimethyl-L-lysine [cytosol] + SAH [cytosol] | several | - | KMT5C | -
(No12) | 0.045537 prot_Q96T68 [extracellular] + pmet_HMR_6976 [cytosol] => N6,N6-dimethyl-L-lysine [cytosol] + SAH [cytosol] | several | - | SETDB2 | -
(No13) | 0.045537 prot_Q9UPS6 [extracellular] + pmet_HMR_6976 [cytosol] => N6,N6-dimethyl-L-lysine [cytosol] + SAH [cytosol] | several | - | SETD1B | -
(No14) | 0.045537 prot_Q15047 [extracellular] + pmet_HMR_6976 [cytosol] => N6,N6-dimethyl-L-lysine [cytosol] + SAH [cytosol] | several | - | SETDB1 | -
(No15) | 0.045537 prot_Q8WTS6 [extracellular] + pmet_HMR_6976 [cytosol] => N6,N6-dimethyl-L-lysine [cytosol] + SAH [cytosol] | several | - | ENSG00000145391 | -
(No16) | 0.045537 prot_Q9BZ95 [extracellular] + pmet_HMR_6976 [cytosol] => N6,N6-dimethyl-L-lysine [cytosol] + SAH [cytosol] | several | - | NSD3 | -
(No17) | 0.045537 prot_Q9H5I1 [extracellular] + pmet_HMR_6976 [cytosol] => N6,N6-dimethyl-L-lysine [cytosol] + SAH [cytosol] | several | - | SUV39H2 | -
(No18) | 0.045537 prot_Q96L73 [extracellular] + pmet_HMR_6976 [cytosol] => N6,N6-dimethyl-L-lysine [cytosol] + SAH [cytosol] | several | - | NSD1 | -
(No19) | 2.2011e-08 prot_Q53H47 [extracellular] + pmet_HMR_6976 [cytosol] => N6,N6-dimethyl-L-lysine [cytosol] + SAH [cytosol] | several | - | SETMAR | -
(No20) | 3.1566e-06 prot_Q9H9B1 [extracellular] + pmet_HMR_6976 [cytosol] => N6,N6-dimethyl-L-lysine [cytosol] + SAH [cytosol] | several | - | EHMT1 | -
(No21) | 0.045537 prot_Q9BYW2 [extracellular] + pmet_HMR_6976 [cytosol] => N6,N6-dimethyl-L-lysine [cytosol] + SAH [cytosol] | several | - | SETD2 | -
(No22) | 3.1566e-06 prot_Q9NQR1 [extracellular] + pmet_HMR_6976 [cytosol] => N6,N6-dimethyl-L-lysine [cytosol] + SAH [cytosol] | several | - | KMT5A | -
(No23) | 0.045537 prot_Q9H7B4 [extracellular] + pmet_HMR_6976 [cytosol] => N6,N6-dimethyl-L-lysine [cytosol] + SAH [cytosol] | several | - | SMYD3 | -
(No24) | 3.1566e-06 prot_Q96KQ7 [extracellular] + pmet_HMR_6976 [cytosol] => N6,N6-dimethyl-L-lysine [cytosol] + SAH [cytosol] | several | - | EHMT2 | -
(No2) | pmet_HMR_6975 [cytosol] + 0.045537 prot_Q8NEZ4 [extracellular] + 0.045537 prot_O14686 [extracellular] => N6-methyl-L-lysine [cytosol] + SAH [cytosol] | several | - | KMT2C and KMT2D | -
(No3) | pmet_HMR_6975 [cytosol] + 0.045537 prot_Q8IZD2 [extracellular] => N6-methyl-L-lysine [cytosol] + SAH [cytosol] | several | - | KMT2E | -
(No4) | pmet_HMR_6975 [cytosol] + 0.045537 prot_O15047 [extracellular] => N6-methyl-L-lysine [cytosol] + SAH [cytosol] | several | - | SETD1A | -
(No5) | pmet_HMR_6975 [cytosol] + 0.045537 prot_O43463 [extracellular] => N6-methyl-L-lysine [cytosol] + SAH [cytosol] | several | - | SUV39H1 | -
(No6) | pmet_HMR_6975 [cytosol] + 0.045537 prot_Q8TEK3 [extracellular] => N6-methyl-L-lysine [cytosol] + SAH [cytosol] | several | - | DOT1L | -
(No7) | pmet_HMR_6975 [cytosol] + 0.045537 prot_O96028 [extracellular] => N6-methyl-L-lysine [cytosol] + SAH [cytosol] | several | - | NSD2 | -
(No8) | pmet_HMR_6975 [cytosol] + 0.045537 prot_Q4FZB7 [extracellular] => N6-methyl-L-lysine [cytosol] + SAH [cytosol] | several | - | KMT5B | -
(No9) | pmet_HMR_6975 [cytosol] + 0.045537 prot_Q9NR48 [extracellular] => N6-methyl-L-lysine [cytosol] + SAH [cytosol] | several | - | ASH1L | -
(No10) | pmet_HMR_6975 [cytosol] + 0.045537 prot_Q03164 [extracellular] => N6-methyl-L-lysine [cytosol] + SAH [cytosol] | several | - | KMT2A | -
(No11) | pmet_HMR_6975 [cytosol] + 0.045537 prot_Q86Y97 [extracellular] => N6-methyl-L-lysine [cytosol] + SAH [cytosol] | several | - | KMT5C | -
(No12) | pmet_HMR_6975 [cytosol] + 0.045537 prot_Q96T68 [extracellular] => N6-methyl-L-lysine [cytosol] + SAH [cytosol] | several | - | SETDB2 | -
(No13) | pmet_HMR_6975 [cytosol] + 0.045537 prot_Q9UPS6 [extracellular] => N6-methyl-L-lysine [cytosol] + SAH [cytosol] | several | - | SETD1B | -
(No14) | pmet_HMR_6975 [cytosol] + 0.045537 prot_Q15047 [extracellular] => N6-methyl-L-lysine [cytosol] + SAH [cytosol] | several | - | SETDB1 | -
(No15) | pmet_HMR_6975 [cytosol] + 0.045537 prot_Q8WTS6 [extracellular] => N6-methyl-L-lysine [cytosol] + SAH [cytosol] | several | - | ENSG00000145391 | -
(No16) | pmet_HMR_6975 [cytosol] + 0.045537 prot_Q9BZ95 [extracellular] => N6-methyl-L-lysine [cytosol] + SAH [cytosol] | several | - | NSD3 | -
(No17) | pmet_HMR_6975 [cytosol] + 0.045537 prot_Q9H5I1 [extracellular] => N6-methyl-L-lysine [cytosol] + SAH [cytosol] | several | - | SUV39H2 | -
(No18) | pmet_HMR_6975 [cytosol] + 0.045537 prot_Q96L73 [extracellular] => N6-methyl-L-lysine [cytosol] + SAH [cytosol] | several | - | NSD1 | -
(No19) | pmet_HMR_6975 [cytosol] + 2.2011e-08 prot_Q53H47 [extracellular] => N6-methyl-L-lysine [cytosol] + SAH [cytosol] | several | - | SETMAR | -
(No20) | pmet_HMR_6975 [cytosol] + 3.1566e-06 prot_Q9H9B1 [extracellular] => N6-methyl-L-lysine [cytosol] + SAH [cytosol] | several | - | EHMT1 | -
(No21) | pmet_HMR_6975 [cytosol] + 0.045537 prot_Q9BYW2 [extracellular] => N6-methyl-L-lysine [cytosol] + SAH [cytosol] | several | - | SETD2 | -
(No22) | pmet_HMR_6975 [cytosol] + 3.1566e-06 prot_Q9NQR1 [extracellular] => N6-methyl-L-lysine [cytosol] + SAH [cytosol] | several | - | KMT5A | -
(No23) | pmet_HMR_6975 [cytosol] + 0.045537 prot_Q9H7B4 [extracellular] => N6-methyl-L-lysine [cytosol] + SAH [cytosol] | several | - | SMYD3 | -
(No24) | pmet_HMR_6975 [cytosol] + 3.1566e-06 prot_Q96KQ7 [extracellular] => N6-methyl-L-lysine [cytosol] + SAH [cytosol] | several | - | EHMT2 | -
(arm) | L-lysine + AKG + 2 H+ + O2 => pmet_HMR_6983 | cytosol | - | PLOD1 or PLOD3 or PLOD2 | -
(No1) | pmet_HMR_6983 [cytosol] + 0.00010684 prot_Q02809 [extracellular] => CO2 [cytosol] + H2O [cytosol] + procollagen-5-hydroxy-L-lysine [cytosol] + succinate [cytosol] | several | - | PLOD1 | -
(arm) | procollagen-5-hydroxy-L-lysine + UDP-galactose => pmet_HMR_6984 | cytosol | - | PLOD3 or COLGALT1 | -
(No1) | 0.00010684 prot_O60568 [extracellular] + pmet_HMR_6984 [cytosol] => 5-(D-galactosyloxy)-L-lysine-procollagen [cytosol] + H+ [cytosol] + UDP [cytosol] | several | - | PLOD3 | -
(No1) | 5-(D-galactosyloxy)-L-lysine-procollagen [cytosol] + UDP-glucose [cytosol] + 0.00010684 prot_O60568 [extracellular] => 1,2-D-glucosyl-5-D-(galactosyloxy)-L-lysine-procollagen [cytosol] + H+ [cytosol] + UDP [cytosol] | several | - | PLOD3 | -
(No2) | pmet_HMR_6984 [cytosol] + 0.0025195 prot_Q8NBJ5 [extracellular] => 5-(D-galactosyloxy)-L-lysine-procollagen [cytosol] + H+ [cytosol] + UDP [cytosol] | several | - | COLGALT1 | -
(No2) | pmet_HMR_6983 [cytosol] + 0.00010684 prot_O60568 [extracellular] => CO2 [cytosol] + H2O [cytosol] + procollagen-5-hydroxy-L-lysine [cytosol] + succinate [cytosol] | several | - | PLOD3 | -
(No3) | pmet_HMR_6983 [cytosol] + 0.00010684 prot_O00469 [extracellular] => CO2 [cytosol] + H2O [cytosol] + procollagen-5-hydroxy-L-lysine [cytosol] + succinate [cytosol] | several | - | PLOD2 | -
(arm) | L-lysine + SAM => pmet_HMR_8025 | nucleus | - | (KMT2C and KMT2B) or (KMT2C and KMT2D) or KMT2E or SETD1A or SUV39H1 or DOT1L or EZH2 or EZH1 or NSD2 or KMT5B or ASH1L or KMT2A or KMT5C or SETDB2 or SETD1B or SETDB1 or ENSG00000145391 or NSD3 or SUV39H2 or NSD1 or SETMAR or EHMT1 or SETD2 or KMT5A or EHMT2 | -
(No1) | 0.045537 prot_Q8NEZ4 [extracellular] + 0.045537 prot_Q9UMN6 [extracellular] + pmet_HMR_8025 [nucleus] => histone-N6-methyl-L-lysine [nucleus] + SAH [nucleus] | several | - | KMT2C and KMT2B | -
(arm) | histone-N6-methyl-L-lysine + SAM => pmet_HMR_8026 | nucleus | - | (KMT2C and KMT2B) or (KMT2C and KMT2D) or KMT2E or SETD1A or SUV39H1 or DOT1L or EZH2 or EZH1 or NSD2 or KMT5B or ASH1L or KMT2A or KMT5C or SETDB2 or SETD1B or SETDB1 or ENSG00000145391 or NSD3 or SUV39H2 or NSD1 or SETMAR or EHMT1 or SETD2 or KMT5A or EHMT2 | -
(No1) | 0.045537 prot_Q8NEZ4 [extracellular] + 0.045537 prot_Q9UMN6 [extracellular] + pmet_HMR_8026 [nucleus] => N6,N6-dimethyl-L-lysine [nucleus] + SAH [nucleus] | several | - | KMT2C and KMT2B | -
(arm) | N6,N6-dimethyl-L-lysine + SAM => pmet_HMR_8027 | nucleus | - | (KMT2C and KMT2B) or (KMT2C and KMT2D) or KMT2E or SETD1A or SUV39H1 or DOT1L or EZH2 or EZH1 or NSD2 or KMT5B or ASH1L or KMT2A or KMT5C or SETDB2 or SETD1B or SETDB1 or ENSG00000145391 or NSD3 or SUV39H2 or NSD1 or SETMAR or EHMT1 or SETD2 or KMT5A or EHMT2 | -
(No1) | 0.045537 prot_Q8NEZ4 [extracellular] + 0.045537 prot_Q9UMN6 [extracellular] + pmet_HMR_8027 [nucleus] => N6,N6,N6-trimethyl-L-lysine [nucleus] + SAH [nucleus] | several | - | KMT2C and KMT2B | -
(No2) | 0.045537 prot_Q8NEZ4 [extracellular] + 0.045537 prot_O14686 [extracellular] + pmet_HMR_8027 [nucleus] => N6,N6,N6-trimethyl-L-lysine [nucleus] + SAH [nucleus] | several | - | KMT2C and KMT2D | -
(No3) | 0.045537 prot_Q8IZD2 [extracellular] + pmet_HMR_8027 [nucleus] => N6,N6,N6-trimethyl-L-lysine [nucleus] + SAH [nucleus] | several | - | KMT2E | -
(No4) | 0.045537 prot_O15047 [extracellular] + pmet_HMR_8027 [nucleus] => N6,N6,N6-trimethyl-L-lysine [nucleus] + SAH [nucleus] | several | - | SETD1A | -
(No5) | 0.045537 prot_O43463 [extracellular] + pmet_HMR_8027 [nucleus] => N6,N6,N6-trimethyl-L-lysine [nucleus] + SAH [nucleus] | several | - | SUV39H1 | -
(No6) | 0.045537 prot_Q8TEK3 [extracellular] + pmet_HMR_8027 [nucleus] => N6,N6,N6-trimethyl-L-lysine [nucleus] + SAH [nucleus] | several | - | DOT1L | -
(No7) | 0.045537 prot_Q15910 [extracellular] + pmet_HMR_8027 [nucleus] => N6,N6,N6-trimethyl-L-lysine [nucleus] + SAH [nucleus] | several | - | EZH2 | -
(No8) | 0.045537 prot_Q92800 [extracellular] + pmet_HMR_8027 [nucleus] => N6,N6,N6-trimethyl-L-lysine [nucleus] + SAH [nucleus] | several | - | EZH1 | -
(No9) | 0.045537 prot_O96028 [extracellular] + pmet_HMR_8027 [nucleus] => N6,N6,N6-trimethyl-L-lysine [nucleus] + SAH [nucleus] | several | - | NSD2 | -
(No10) | 0.045537 prot_Q4FZB7 [extracellular] + pmet_HMR_8027 [nucleus] => N6,N6,N6-trimethyl-L-lysine [nucleus] + SAH [nucleus] | several | - | KMT5B | -
(No11) | 0.045537 prot_Q9NR48 [extracellular] + pmet_HMR_8027 [nucleus] => N6,N6,N6-trimethyl-L-lysine [nucleus] + SAH [nucleus] | several | - | ASH1L | -
(No12) | 0.045537 prot_Q03164 [extracellular] + pmet_HMR_8027 [nucleus] => N6,N6,N6-trimethyl-L-lysine [nucleus] + SAH [nucleus] | several | - | KMT2A | -
(No13) | 0.045537 prot_Q86Y97 [extracellular] + pmet_HMR_8027 [nucleus] => N6,N6,N6-trimethyl-L-lysine [nucleus] + SAH [nucleus] | several | - | KMT5C | -
(No14) | 0.045537 prot_Q96T68 [extracellular] + pmet_HMR_8027 [nucleus] => N6,N6,N6-trimethyl-L-lysine [nucleus] + SAH [nucleus] | several | - | SETDB2 | -
(No15) | 0.045537 prot_Q9UPS6 [extracellular] + pmet_HMR_8027 [nucleus] => N6,N6,N6-trimethyl-L-lysine [nucleus] + SAH [nucleus] | several | - | SETD1B | -
(No16) | 0.045537 prot_Q15047 [extracellular] + pmet_HMR_8027 [nucleus] => N6,N6,N6-trimethyl-L-lysine [nucleus] + SAH [nucleus] | several | - | SETDB1 | -
(No17) | 0.045537 prot_Q8WTS6 [extracellular] + pmet_HMR_8027 [nucleus] => N6,N6,N6-trimethyl-L-lysine [nucleus] + SAH [nucleus] | several | - | ENSG00000145391 | -
(No18) | 0.045537 prot_Q9BZ95 [extracellular] + pmet_HMR_8027 [nucleus] => N6,N6,N6-trimethyl-L-lysine [nucleus] + SAH [nucleus] | several | - | NSD3 | -
(No19) | 0.045537 prot_Q9H5I1 [extracellular] + pmet_HMR_8027 [nucleus] => N6,N6,N6-trimethyl-L-lysine [nucleus] + SAH [nucleus] | several | - | SUV39H2 | -
(No20) | 0.045537 prot_Q96L73 [extracellular] + pmet_HMR_8027 [nucleus] => N6,N6,N6-trimethyl-L-lysine [nucleus] + SAH [nucleus] | several | - | NSD1 | -
(No21) | 2.2011e-08 prot_Q53H47 [extracellular] + pmet_HMR_8027 [nucleus] => N6,N6,N6-trimethyl-L-lysine [nucleus] + SAH [nucleus] | several | - | SETMAR | -
(No22) | 3.1566e-06 prot_Q9H9B1 [extracellular] + pmet_HMR_8027 [nucleus] => N6,N6,N6-trimethyl-L-lysine [nucleus] + SAH [nucleus] | several | - | EHMT1 | -
(No23) | 0.045537 prot_Q9BYW2 [extracellular] + pmet_HMR_8027 [nucleus] => N6,N6,N6-trimethyl-L-lysine [nucleus] + SAH [nucleus] | several | - | SETD2 | -
(No24) | 3.1566e-06 prot_Q9NQR1 [extracellular] + pmet_HMR_8027 [nucleus] => N6,N6,N6-trimethyl-L-lysine [nucleus] + SAH [nucleus] | several | - | KMT5A | -
(No25) | 3.1566e-06 prot_Q96KQ7 [extracellular] + pmet_HMR_8027 [nucleus] => N6,N6,N6-trimethyl-L-lysine [nucleus] + SAH [nucleus] | several | - | EHMT2 | -
(No2) | 0.045537 prot_Q8NEZ4 [extracellular] + 0.045537 prot_O14686 [extracellular] + pmet_HMR_8026 [nucleus] => N6,N6-dimethyl-L-lysine [nucleus] + SAH [nucleus] | several | - | KMT2C and KMT2D | -
(No3) | 0.045537 prot_Q8IZD2 [extracellular] + pmet_HMR_8026 [nucleus] => N6,N6-dimethyl-L-lysine [nucleus] + SAH [nucleus] | several | - | KMT2E | -
(No4) | 0.045537 prot_O15047 [extracellular] + pmet_HMR_8026 [nucleus] => N6,N6-dimethyl-L-lysine [nucleus] + SAH [nucleus] | several | - | SETD1A | -
(No5) | 0.045537 prot_O43463 [extracellular] + pmet_HMR_8026 [nucleus] => N6,N6-dimethyl-L-lysine [nucleus] + SAH [nucleus] | several | - | SUV39H1 | -
(No6) | 0.045537 prot_Q8TEK3 [extracellular] + pmet_HMR_8026 [nucleus] => N6,N6-dimethyl-L-lysine [nucleus] + SAH [nucleus] | several | - | DOT1L | -
(No7) | 0.045537 prot_Q15910 [extracellular] + pmet_HMR_8026 [nucleus] => N6,N6-dimethyl-L-lysine [nucleus] + SAH [nucleus] | several | - | EZH2 | -
(No8) | 0.045537 prot_Q92800 [extracellular] + pmet_HMR_8026 [nucleus] => N6,N6-dimethyl-L-lysine [nucleus] + SAH [nucleus] | several | - | EZH1 | -
(No9) | 0.045537 prot_O96028 [extracellular] + pmet_HMR_8026 [nucleus] => N6,N6-dimethyl-L-lysine [nucleus] + SAH [nucleus] | several | - | NSD2 | -
(No10) | 0.045537 prot_Q4FZB7 [extracellular] + pmet_HMR_8026 [nucleus] => N6,N6-dimethyl-L-lysine [nucleus] + SAH [nucleus] | several | - | KMT5B | -
(No11) | 0.045537 prot_Q9NR48 [extracellular] + pmet_HMR_8026 [nucleus] => N6,N6-dimethyl-L-lysine [nucleus] + SAH [nucleus] | several | - | ASH1L | -
(No12) | 0.045537 prot_Q03164 [extracellular] + pmet_HMR_8026 [nucleus] => N6,N6-dimethyl-L-lysine [nucleus] + SAH [nucleus] | several | - | KMT2A | -
(No13) | 0.045537 prot_Q86Y97 [extracellular] + pmet_HMR_8026 [nucleus] => N6,N6-dimethyl-L-lysine [nucleus] + SAH [nucleus] | several | - | KMT5C | -
(No14) | 0.045537 prot_Q96T68 [extracellular] + pmet_HMR_8026 [nucleus] => N6,N6-dimethyl-L-lysine [nucleus] + SAH [nucleus] | several | - | SETDB2 | -
(No15) | 0.045537 prot_Q9UPS6 [extracellular] + pmet_HMR_8026 [nucleus] => N6,N6-dimethyl-L-lysine [nucleus] + SAH [nucleus] | several | - | SETD1B | -
(No16) | 0.045537 prot_Q15047 [extracellular] + pmet_HMR_8026 [nucleus] => N6,N6-dimethyl-L-lysine [nucleus] + SAH [nucleus] | several | - | SETDB1 | -
(No17) | 0.045537 prot_Q8WTS6 [extracellular] + pmet_HMR_8026 [nucleus] => N6,N6-dimethyl-L-lysine [nucleus] + SAH [nucleus] | several | - | ENSG00000145391 | -
(No18) | 0.045537 prot_Q9BZ95 [extracellular] + pmet_HMR_8026 [nucleus] => N6,N6-dimethyl-L-lysine [nucleus] + SAH [nucleus] | several | - | NSD3 | -
(No19) | 0.045537 prot_Q9H5I1 [extracellular] + pmet_HMR_8026 [nucleus] => N6,N6-dimethyl-L-lysine [nucleus] + SAH [nucleus] | several | - | SUV39H2 | -
(No20) | 0.045537 prot_Q96L73 [extracellular] + pmet_HMR_8026 [nucleus] => N6,N6-dimethyl-L-lysine [nucleus] + SAH [nucleus] | several | - | NSD1 | -
(No21) | 2.2011e-08 prot_Q53H47 [extracellular] + pmet_HMR_8026 [nucleus] => N6,N6-dimethyl-L-lysine [nucleus] + SAH [nucleus] | several | - | SETMAR | -
(No22) | 3.1566e-06 prot_Q9H9B1 [extracellular] + pmet_HMR_8026 [nucleus] => N6,N6-dimethyl-L-lysine [nucleus] + SAH [nucleus] | several | - | EHMT1 | -
(No23) | 0.045537 prot_Q9BYW2 [extracellular] + pmet_HMR_8026 [nucleus] => N6,N6-dimethyl-L-lysine [nucleus] + SAH [nucleus] | several | - | SETD2 | -
(No24) | 3.1566e-06 prot_Q9NQR1 [extracellular] + pmet_HMR_8026 [nucleus] => N6,N6-dimethyl-L-lysine [nucleus] + SAH [nucleus] | several | - | KMT5A | -
(No25) | 3.1566e-06 prot_Q96KQ7 [extracellular] + pmet_HMR_8026 [nucleus] => N6,N6-dimethyl-L-lysine [nucleus] + SAH [nucleus] | several | - | EHMT2 | -
(No2) | 0.045537 prot_Q8NEZ4 [extracellular] + 0.045537 prot_O14686 [extracellular] + pmet_HMR_8025 [nucleus] => histone-N6-methyl-L-lysine [nucleus] + SAH [nucleus] | several | - | KMT2C and KMT2D | -
(No3) | 0.045537 prot_Q8IZD2 [extracellular] + pmet_HMR_8025 [nucleus] => histone-N6-methyl-L-lysine [nucleus] + SAH [nucleus] | several | - | KMT2E | -
(No4) | 0.045537 prot_O15047 [extracellular] + pmet_HMR_8025 [nucleus] => histone-N6-methyl-L-lysine [nucleus] + SAH [nucleus] | several | - | SETD1A | -
(No5) | 0.045537 prot_O43463 [extracellular] + pmet_HMR_8025 [nucleus] => histone-N6-methyl-L-lysine [nucleus] + SAH [nucleus] | several | - | SUV39H1 | -
(No6) | 0.045537 prot_Q8TEK3 [extracellular] + pmet_HMR_8025 [nucleus] => histone-N6-methyl-L-lysine [nucleus] + SAH [nucleus] | several | - | DOT1L | -
(No7) | pmet_HMR_8025 [nucleus] + 0.045537 prot_Q15910 [extracellular] => histone-N6-methyl-L-lysine [nucleus] + SAH [nucleus] | several | - | EZH2 | -
(No8) | pmet_HMR_8025 [nucleus] + 0.045537 prot_Q92800 [extracellular] => histone-N6-methyl-L-lysine [nucleus] + SAH [nucleus] | several | - | EZH1 | -
(No9) | 0.045537 prot_O96028 [extracellular] + pmet_HMR_8025 [nucleus] => histone-N6-methyl-L-lysine [nucleus] + SAH [nucleus] | several | - | NSD2 | -
(No10) | 0.045537 prot_Q4FZB7 [extracellular] + pmet_HMR_8025 [nucleus] => histone-N6-methyl-L-lysine [nucleus] + SAH [nucleus] | several | - | KMT5B | -
(No11) | 0.045537 prot_Q9NR48 [extracellular] + pmet_HMR_8025 [nucleus] => histone-N6-methyl-L-lysine [nucleus] + SAH [nucleus] | several | - | ASH1L | -
(No12) | 0.045537 prot_Q03164 [extracellular] + pmet_HMR_8025 [nucleus] => histone-N6-methyl-L-lysine [nucleus] + SAH [nucleus] | several | - | KMT2A | -
(No13) | 0.045537 prot_Q86Y97 [extracellular] + pmet_HMR_8025 [nucleus] => histone-N6-methyl-L-lysine [nucleus] + SAH [nucleus] | several | - | KMT5C | -
(No14) | 0.045537 prot_Q96T68 [extracellular] + pmet_HMR_8025 [nucleus] => histone-N6-methyl-L-lysine [nucleus] + SAH [nucleus] | several | - | SETDB2 | -
(No15) | 0.045537 prot_Q9UPS6 [extracellular] + pmet_HMR_8025 [nucleus] => histone-N6-methyl-L-lysine [nucleus] + SAH [nucleus] | several | - | SETD1B | -
(No16) | 0.045537 prot_Q15047 [extracellular] + pmet_HMR_8025 [nucleus] => histone-N6-methyl-L-lysine [nucleus] + SAH [nucleus] | several | - | SETDB1 | -
(No17) | 0.045537 prot_Q8WTS6 [extracellular] + pmet_HMR_8025 [nucleus] => histone-N6-methyl-L-lysine [nucleus] + SAH [nucleus] | several | - | ENSG00000145391 | -
(No18) | 0.045537 prot_Q9BZ95 [extracellular] + pmet_HMR_8025 [nucleus] => histone-N6-methyl-L-lysine [nucleus] + SAH [nucleus] | several | - | NSD3 | -
(No19) | 0.045537 prot_Q9H5I1 [extracellular] + pmet_HMR_8025 [nucleus] => histone-N6-methyl-L-lysine [nucleus] + SAH [nucleus] | several | - | SUV39H2 | -
(No20) | 0.045537 prot_Q96L73 [extracellular] + pmet_HMR_8025 [nucleus] => histone-N6-methyl-L-lysine [nucleus] + SAH [nucleus] | several | - | NSD1 | -
(No21) | 2.2011e-08 prot_Q53H47 [extracellular] + pmet_HMR_8025 [nucleus] => histone-N6-methyl-L-lysine [nucleus] + SAH [nucleus] | several | - | SETMAR | -
(No22) | 3.1566e-06 prot_Q9H9B1 [extracellular] + pmet_HMR_8025 [nucleus] => histone-N6-methyl-L-lysine [nucleus] + SAH [nucleus] | several | - | EHMT1 | -
(No23) | 0.045537 prot_Q9BYW2 [extracellular] + pmet_HMR_8025 [nucleus] => histone-N6-methyl-L-lysine [nucleus] + SAH [nucleus] | several | - | SETD2 | -
(No24) | 3.1566e-06 prot_Q9NQR1 [extracellular] + pmet_HMR_8025 [nucleus] => histone-N6-methyl-L-lysine [nucleus] + SAH [nucleus] | several | - | KMT5A | -
(No25) | 3.1566e-06 prot_Q96KQ7 [extracellular] + pmet_HMR_8025 [nucleus] => histone-N6-methyl-L-lysine [nucleus] + SAH [nucleus] | several | - | EHMT2 | -
(No1) | N6,N6,N6-trimethyl-L-lysine [endoplasmic reticulum] + H2O [endoplasmic reticulum] + 6.6454e-07 prot_P61009 [extracellular] + 6.6454e-07 prot_P67812 [extracellular] + 6.6454e-07 prot_Q15005 [extracellular] + 6.6454e-07 prot_Q9BY50 [extracellular] + 6.6454e-07 prot_Q9Y6A9 [extracellular] => H+ [endoplasmic reticulum] + N6,N6,N6-trimethyl-L-lysine [endoplasmic reticulum] + peptide sans lysine [endoplasmic reticulum] | several | - | SPCS1 and SPCS2 and SPCS3 and SEC11A and SEC11C | -
(No1) | 2-oxoadipate [mitochondria] + CoA [mitochondria] + NAD+ [mitochondria] + 4.8393e-07 prot_P09622 [extracellular] + 4.8393e-07 prot_P36957 [extracellular] + 4.8393e-07 prot_Q02218 [extracellular] => CO2 [mitochondria] + glutaryl-CoA [mitochondria] + NADH [mitochondria] | several | - | DLD and DLST and OGDH | -
(No1) | AKG [mitochondria] + H+ [mitochondria] + lysine [mitochondria] + NADPH [mitochondria] + 0.0073877 prot_Q9UDR5 [extracellular] => H2O [mitochondria] + NADP+ [mitochondria] + saccharopine [mitochondria] | several | - | AASS | -
(arm) | H2O + NAD+ + saccharopine => pmet_HMR_4667 | mitochondria | - | AASS or SCCPDH | -
(No1) | 0.0073877 prot_Q9UDR5 [extracellular] + pmet_HMR_4667 [mitochondria] => 2-aminoadipate 6-semialdehyde [mitochondria] + glutamate [mitochondria] + H+ [mitochondria] + NADH [mitochondria] | several | - | AASS | -
(No1) | 2-aminoadipate 6-semialdehyde [mitochondria] + H2O [mitochondria] + NAD+ [mitochondria] + 7.9365e-05 prot_P49419 [extracellular] => 2 H+ [mitochondria] + L-2-aminoadipate [mitochondria] + NADH [mitochondria] | several | - | ALDH7A1 | -
(reversible) (No1) | AKG [mitochondria] + L-2-aminoadipate [mitochondria] + 6.3131e-07 prot_Q8N5Z0 [extracellular] => 2-oxoadipate [mitochondria] + glutamate [mitochondria] | several | - | AADAT | -
(No1) | 2-oxoadipate [mitochondria] + glutamate [mitochondria] + 5.7392e-05 prot_Q8N5Z0 [extracellular] => AKG [mitochondria] + L-2-aminoadipate [mitochondria] | several | - | AADAT | -
(arm) | 2-oxoadipate + H+ + lipoamide => pmet_HMR_4599 | mitochondria | - | OGDH or DHTKD1 | -
(No1) | 0.00020281 prot_Q02218 [extracellular] + pmet_HMR_4599 [mitochondria] => CO2 [mitochondria] + S-glutaryldihydrolipoamide [mitochondria] | several | - | OGDH | -
(No1) | CoA [mitochondria] + S-glutaryldihydrolipoamide [mitochondria] + 9.4162e-06 prot_P36957 [extracellular] => dihydrolipoamide [mitochondria] + glutaryl-CoA [mitochondria] | several | - | DLST | -
(No2) | pmet_HMR_4599 [mitochondria] + 0.00020281 prot_Q96HY7 [extracellular] => CO2 [mitochondria] + S-glutaryldihydrolipoamide [mitochondria] | several | - | DHTKD1 | -
(No2) | pmet_HMR_4667 [mitochondria] + 1.5288e-07 prot_Q8NBX0 [extracellular] => 2-aminoadipate 6-semialdehyde [mitochondria] + glutamate [mitochondria] + H+ [mitochondria] + NADH [mitochondria] | several | - | SCCPDH | -
(No1) | H2O [mitochondria] + NADP+ [mitochondria] + saccharopine [mitochondria] + 0.0073877 prot_Q9UDR5 [extracellular] => 2-aminoadipate 6-semialdehyde [mitochondria] + glutamate [mitochondria] + H+ [mitochondria] + NADPH [mitochondria] | several | - | AASS | -
(No1) | 2-oxoadipate [cytosol] + glutamate [cytosol] + 5.7392e-05 prot_Q8N5Z0 [extracellular] => AKG [cytosol] + L-2-aminoadipate [cytosol] | several | - | AADAT | -
(reversible) (No1) | AKG [cytosol] + L-2-aminoadipate [cytosol] + 6.3131e-07 prot_Q8N5Z0 [extracellular] => 2-oxoadipate [cytosol] + glutamate [cytosol] | several | - | AADAT | -

Subsystem: Lysine metabolism